Pathway: Methane metabolism - Faecalibacterium duncaniae JCM 31915
KEGG pathway fdu00680
Organism: Faecalibacterium duncaniae JCM 31915 (Prokaryotes > Bacteria > Clostridia > Faecalibacterium)
Projected from a reference pathway through KEGG orthologs, so not all of it need apply to this organism.
Class: Metabolism > Energy metabolism

Serine biosynthesis, glycerate-3P => serine (module M00020, complete in this genome)
1. 3-Phospho-D-glycerate => 3-Phosphonooxypyruvate. 3-Phospho-D-glycerate + NAD+ <=> 3-Phosphonooxypyruvate + NADH + H+ (R01513, EC 1.1.1.95). Catalysed by D-3-phosphoglycerate dehydrogenase / 2-oxoglutarate reductase: GXM22_02415.
2. 3-Phosphonooxypyruvate => O-Phospho-L-serine. O-Phospho-L-serine + 2-Oxoglutarate <=> 3-Phosphonooxypyruvate + L-Glutamate (R04173, EC 2.6.1.52). Catalysed by phosphoserine aminotransferase: serC (GXM22_02420).
3. O-Phospho-L-serine => L-Serine. O-Phospho-L-serine + H2O <=> L-Serine + Orthophosphate (R00582, EC 3.1.3.3). Catalysed by phosphoserine phosphatase: GXM22_02240.

Formaldehyde assimilation, ribulose monophosphate pathway (module M00345, partly present)
1. D-Ribulose 5-phosphate + Formaldehyde => D-arabino-Hex-3-ulose 6-phosphate. Reaction R05338. No gene is listed for this step.
2. D-arabino-Hex-3-ulose 6-phosphate => D-Fructose 6-phosphate. Reaction R05339. No gene is listed for this step.
3. D-Fructose 6-phosphate => D-Fructose 1,6-bisphosphate. ATP + D-Fructose 6-phosphate <=> ADP + D-Fructose 1,6-bisphosphate (R00756, EC 2.7.1.11). Catalysed by 6-phosphofructokinase 1: pfkA (GXM22_07730); ATP-dependent phosphofructokinase / diphosphate-dependent phosphofructokinase: GXM22_08190, GXM22_08195, GXM22_03015.
4. D-Fructose 1,6-bisphosphate <=> D-Glyceraldehyde 3-phosphate. D-Fructose 1,6-bisphosphate <=> Glycerone phosphate + D-Glyceraldehyde 3-phosphate (R01068, EC 4.1.2.13). Catalysed by fructose-bisphosphate aldolase, class II: fba (GXM22_12925).

Further reactions
  Hydroxypyruvate => D-Glycerate. D-Glycerate + NAD+ <=> Hydroxypyruvate + NADH + H+ (R01388, EC 1.1.1.29). Catalysed by glycerate dehydrogenase: GXM22_05320.
  D-Glycerate => 2-Phospho-D-glycerate. D-Glycerate + ATP <=> 2-Phospho-D-glycerate + ADP (R08572, EC 2.7.1.165). Catalysed by glycerate 2-kinase: GXM22_12190.
  2-Phospho-D-glycerate <=> Phosphoenolpyruvate. 2-Phospho-D-glycerate <=> Phosphoenolpyruvate + H2O (R00658, EC 4.2.1.11). Catalysed by enolase 1/2/3: eno (GXM22_11275).
  Acetate <=> Acetyl phosphate. ATP + Acetate <=> ADP + Acetyl phosphate (R00315, EC 2.7.2.1). Catalysed by acetate kinase: GXM22_13510.
  Acetyl phosphate <=> Acetyl-CoA. Acetyl-CoA + Orthophosphate <=> CoA + Acetyl phosphate (R00230, EC 2.3.1.8). Catalysed by phosphate acetyltransferase: pta (GXM22_09380).
  D-Fructose 1,6-bisphosphate => D-Fructose 6-phosphate. D-Fructose 1,6-bisphosphate + H2O <=> D-Fructose 6-phosphate + Orthophosphate (R00762, EC 3.1.3.11). Catalysed by fructose-1,6-bisphosphatase III: GXM22_09295.
  2-Phospho-D-glycerate <=> 3-Phospho-D-glycerate (R01518, EC 5.4.2.11, 5.4.2.12). Catalysed by 2,3-bisphosphoglycerate-dependent phosphoglycerate mutase: GXM22_00410; 2,3-bisphosphoglycerate-independent phosphoglycerate mutase: GXM22_10825.

Modules complete in this genome
  Serine biosynthesis, glycerate-3P => serine (M00020)
